One subsystem of Bifidobacterium longum longum JDM301 (cgj-tang/MAMBO_MCMC_run), a genome-scale metabolic model of Bifidobacterium longum: 3 reactions and 1 gene.
The model file names no subsystems; reactions are grouped by the subsystem or pathway that their identifiers have in BiGG, VMH, KEGG or MetaCyc, so a group may be only a fragment of its pathway.

1. GTP 7,8-8,9-dihydrolase Folate biosynthesis EC:3.5.4.16
   GTP + H2O => Formamidopyrimidine nucleoside triphosphate  (cytosol)
   Genes: 759350.9.peg.1683 [g231]

2. 2-Amino-4-hydroxy-6-(erythro-1,2,3-trihydroxypropyl) dihydropteridine triphosphate 7,8-8,9-dihydrolase Folate biosynthesis EC:3.5.4.16
   7,8-dihydroneopterin 3'-triphosphate(4-) + H2O => 2,5-Diamino-6-(5-triphosphoryl-3,4-trihydroxy-2-oxopentyl)- amino-4-oxopyrimidine  (cytosol)
   Genes: 759350.9.peg.1683 [g231]

3. GTP 7,8-8,9-dihydrolase Folate biosynthesis EC:3.5.4.16
   2,5-Diaminopyrimidine nucleoside triphosphate => 2,5-Diamino-6-(5-triphosphoryl-3,4-trihydroxy-2-oxopentyl)- amino-4-oxopyrimidine  (cytosol)
   Genes: 759350.9.peg.1683 [g231]

Subsystem: TETRAHYDROBIOPTERIN METABOLISM